SRR9205586.asm1 (Gibbons-Lab/2021_microbiome_course_data): One carbon pool by folate
Organism: an organism or community that the file does not name
3 reactions and 4 genes.
The model file names no subsystems; reactions are grouped by the subsystem or pathway that their identifiers have in BiGG, VMH, KEGG or MetaCyc, so a group may be only a fragment of its pathway.

1. Dihydrofolate reductase (NAD+) (DHFR2i), EC 1.5.1.3
   7,8-Dihydrofolate + H+ + NADH => NAD+ + 5,6,7,8-Tetrahydrofolate  (cytosol)
   Genes: k141_28_105
   KEGG R00936; MetaNetX MNXR97402

2. Glycine cleavage complex (GCCb), EC 2.1.2.10
   S Aminomethyldihydrolipoylprotein CH6NS2X + 5,6,7,8-Tetrahydrofolate => Dihydrolipolprotein H2S2X + 5,10-Methylenetetrahydrofolate + Ammonium  (cytosol)
   Genes: k141_47_99 or (k141_47_99 and k141_88_80)
   KEGG R04125; MetaNetX MNXR100068

3. FGFT_1
   N1-(5-Phospho-D-ribosyl)glycinamide + H2O + 5,10-Methenyltetrahydrofolate => N2-Formyl-N1-(5-phospho-D-ribosyl)glycinamide + 2 H+ + 5,6,7,8-Tetrahydrofolate  (cytosol)
   Genes: k141_62_410